Exchange and demand reactions in an organism or community that the file does not name
Subsystem of SRR9219961.asm1 (Gibbons-Lab/2021_microbiome_course_data), a genome-scale metabolic model of an organism or community that the file does not name. It holds 267 reactions.

Boundary reactions, cytosol, leaves the system: 2-Octaprenyl-6-hydroxyphenol; 4-hydroxy-5-methyl-3(2H)-furanone; Lipoate (protein bound).
Boundary reactions, extracellular space, both ways: (R)-Propane-1,2-diol; (S)-Propane-1,2-diol; 1,4-alpha-D-glucan; 2,5-diketo-D-gluconate; 2-Dehydro-D-gluconate; 2 hydroxy 3 methyl butanoate; 2 hydroxy 3 methyl pentanoate; 2 Hydroxymethyl phenol; N 2 methyl 3 5 dinitrophenyl 4 methyl 3 5 dinitroaniline; 2 methylpropanoic acid; 2-Phosphoglycolate; 3,4-Dihydroxybenzoate; N N bis 3 5 dinitrotolyl amine; 3-Methylbutanoic acid; 3 methylbutanoic acid; 4-Aminobutanoate; 4-Aminobenzoate; 4-aminobenzoyl-glutamate; 4-Amino-5-hydroxymethyl-2-methylpyrimidine; 4-Hydroxy-benzyl alcohol; 4-Hydroxybenzoate; Trans 4 Hydroxy L proline; 4 Oxopentanoate; 5-Aminopentanoate; 5'-deoxyribose; L-alanine-L-glutamate; L-Cysteate; 3 Hydroxypentanoic acid; 4-aminobenzoate-glutamate; L Arabinitol; Acetate; Acetaldehyde; N-Acetyl-D-glucosamine; N-Acetyl-D-mannosamine; N-Acetylmuramate; N-Acetylneuraminate; R Acetoin; Acetamide; Adenine; Adenosine; Beta-Alanine; Ala L asp L; Ala L glu L; Ala-L-Thr-L; D-Alanine; L-Alanine; Ala-Gln; Ala-His; Ala-Leu; D-Alanyl-D-alanine; L-alanylglycine; N-Acetyl-D-glucosamine(anhydrous)N-Acetylmuramic acid; L-Arabinose; Arbutin; L-Arginine; L-Ascorbate; L-Asparagine; L-Aspartate; Biotin; Butyrate (n-C4:0); Benzoate; Calcium; Cellulose (n=4 repeating units); Cellobiose; Cys Gly; Choline; Choline sulfate; N,N'-diacetylchitobiose; Citrate; Chloride; Carboxymycobactin T (R=8 carbon, final carbon is carboxyl group); CO2; Co2+; L-Carnitine; Copper; Cu+; L-Cysteine; Cytidine; 2,3-dihydroxybenzoate; Diacetylchitobiose; Deoxyadenosine; Deoxycytidine; Dextrin; Deoxyguanosine; Dihydroxyacetone; Deoxyinosine; Deoxyribose; Deoxyuridine; Enterochelin; Ethanolamine; Fe2+; Iron (Fe3+); Fe(III)dicitrate; Ferrypyoverdine P putida KT2440 specific; Fe-enterobactin; Folate; Formate; D-Fructose; Fumarate; Sn-Glycero-3-phosphocholine; Sn-Glycero-3-phosphoethanolamine; Glycerophosphoglycerol; Sn-Glycero-3-phospho-1-inositol; Glycerophosphoserine; Beta D-Galactose; D-Galactose; D-Galactarate; D-Galactonate; D Galactarate; Galactomannan(n=4 repeat units mannose, alpha-1,4 man); Galactomannan(n=6 repeat units mannose, alpha-1,4 man); Galactitol; D-Galacturonate; D-Glucosamine; D-Glucose; Alpha D-glucose; D Gluconate; D-Glucarate; D-Glucuronate; L-Glutamine; L-Glutamate; Beta-1,3/1,4-glucan (Barley, n=4, Glc beta1->3,4 Glc); Beta-1,3/1,4-glucan (Barley, n=6, Glc beta1->3,4 Glc); Gly asn L; Gly asp L; Gly-Cys; Glycine; Gly-Gln; Gly glu L; Gly-Leu; Gly-Met; Gly-Phe; Gly pro L C7H12N2O3; Gly-Tyr; D-Glyceraldehyde; Glycine betaine; Glycerol 2-phosphate; Glycerol 3-phosphate; (R)-Glycerate; Glycerol; Glycine-glycine-glutamine tripeptide; Oxidized glutathione; Reduced glutathione; Guanine; Hydrogen peroxide; H2O; Hydrogen sulfide; H+; Bicarbonate; Hexanesulfonate.
Boundary reactions, extracellular space, both ways: L-Histidine; Hydroquinone; Hypoxanthine; Isobutanol; Isocitrate; Indole 3 acetaldehyde; L-Isoleucine; Indole 3 acetate; Myo-Inositol; Inosine; Iron bound extracellular staphyloferrin A; Iron bound extracellular staphyloferrin B; Potassium; L-Lactate; Lactose; L-Leucine; Lipoate; Laminaribiose; L-Lysine; Lysine-glutamine-glycine tripeptide; Alpha Methyl D glucoside; L-Malate; Maltose; Maltoheptaose; Maltohexaose; Maltotriose; Maltotetraose; D-Mannose; Mannobiose (beta-1,4); 2(alpha-D-Mannosyl)-D-glycerate; Mannotriose (beta-1,4); Beta Methylglucoside; Melibiose; Methanol; Met L ala L C8H16N2O3S; D-Methionine; L-Methionine; L methionine R oxide; L Methionine S oxide; L-methionine-R-sulfoxide; L-Methionine Sulfoxide; Magnesium; Manganese; D-Mannitol 1-phosphate; D-Mannitol; Molybdate; Methanesulfonate; Nitrous oxide; Ammonium; Nitrite; Nitrate; Nitric oxide; O2; Octadecenoate (n-C18:1); L Ornithine; Ornithine; Oxalate; Phenylacetaldehyde; Phenylethyl alcohol; Phenethylamine; L-Phenylalanine; Protoheme; Phosphate; (R)-Pantothenate; Diphosphate; L-Proline; Proline-histidine-glutamine tripeptide; Putrescine; Pyoverdine P putida specific; Raffinose; D-Ribose; Riboflavin C17H20N4O6; L-Rhamnose; Sulfur; Salicylate; Salmochelin-S4; Salmochelin-S4-Fe-III; Salicin; D-Sorbitol; Selenate; D-Serine; L-Serine; Serine-glutamine-glycine tripeptide; Selenite; Sulfite; Sulfate; Spermidine; Staphyloferrin A; Staphyloferrin B; Succinate; Sucrose; Taurine; Tagatose; Thiamin; L-Threonine; Thymidine; 2 4 6 Trinitrotoluene; Trehalose; L-Tryptophan; Thiosulfate; L-Tyrosine; Undecaprenyl diphosphate; Undecaprenyl phosphate; Uracil; Urate; Urea; Uridine; L-Valine; Xanthine; Xylotriose; D-Xylose; Xylan (4 backbone units, 1 glcur side chain); Xylobiose; Zinc.